Drug metabolism in Streptococcus agalactiae FSL S3 090
Subsystem of AGORA2 Streptococcus agalactiae FSL S3 090, a genome-scale metabolic model of Streptococcus agalactiae FSL S3 090, version 2.01. It holds 171 reactions and 2 genes.

1. 1-hydroxy S-ibuprofen beta-glucuronidase
   1-hydroxy S-ibuprofen-glucuronide + H2O => 1-hydroxy S-ibuprofen + D-glucuronate + H+  (cytosol)
   Genes: 1154796.3.494_56.peg

2. 1-OH-midazolam-glucuronide beta-glucuronidase
   1-OH-midazolam-glucuronide + H2O => 1-OH-midazolam + D-glucuronate  (cytosol)
   Genes: 1154796.3.494_56.peg

3. 2-hydroxy-atorvastatin-acyl-glucuronide beta-glucuronidase
   2-hydroxy-atorvastatin-acyl-glucuronide + H2O => 2-hydroxy-atorvastatin-acid / ortho-hydroxy-atorvastatin acid + D-glucuronate + H+  (cytosol)
   Genes: 1154796.3.494_56.peg

4. 2-hydroxy-atorvastatin-lactone-glucuronide beta-glucuronidase
   2-hydroxy-atorvastatin-lactone-glucuronide + H2O => 2-hydroxy-atorvastatin-lactone / ortho-hydroxy-atorvastatin lactone + D-glucuronate  (cytosol)
   Genes: 1154796.3.494_56.peg

5. 2-hydroxy-S-ibuprofen beta-glucuronidase
   2-hydroxy S-ibuprofen-glucuronide + H2O => 2-hydroxy-S-ibuprofen + D-glucuronate + H+  (cytosol)
   Genes: 1154796.3.494_56.peg

6. 2-Hydroxy Carbamazepine Glucuronide beta-glucuronidase
   2-Hydroxy Carbamazepine Glucuronide + H2O => 2-Hydroxycarbamazepine + D-glucuronate  (cytosol)
   Genes: 1154796.3.494_56.peg

7. 2-Hydroxymetronidazole Glucuronide beta-glucuronidase
   2-Hydroxymetronidazole Glucuronide + H2O => 2-Hydroxymetronidazole + D-glucuronate  (cytosol)
   Genes: 1154796.3.494_56.peg

8. 3-hydroxy S-ibuprofen beta-glucuronidase
   3-hydroxy S-ibuprofen-glucuronide + H2O => 3-hydroxy S-ibuprofen + D-glucuronate + H+  (cytosol)
   Genes: 1154796.3.494_56.peg

9. 3-Hydroxy Carbamazepine Glucuronide beta-glucuronidase
   3-Hydroxy Carbamazepine Glucuronide + H2O => 3-Hydroxycarbamazepine + D-glucuronate  (cytosol)
   Genes: 1154796.3.494_56.peg

10. 3-Hydroxydesloratadine Glucuronide beta-glucuronidase
   3-Hydroxydesloratadine Glucuronide + H2O => 3-Hydroxydesloratadine + D-glucuronate  (cytosol)
   Genes: 1154796.3.494_56.peg

11. 3-Hydroxy N-Desethylamiodarone Glucuronide (3-Hydroxy_MDEA_Glc) (M15) beta-glucuronidase
   3-Hydroxy N-Desethylamiodarone Glucuronide (3-Hydroxy_MDEA_Glc) (M15) + H2O => 3-Hydroxy N-Desethylamiodarone (3-Hydroxy_MDEA) (M8) + D-glucuronate  (cytosol)
   Genes: 1154796.3.494_56.peg

12. 3-Hydroxymorphinan O-Glucuronide beta-glucuronidase
   3-Hydroxymorphinan O-Glucuronide + H2O => 3-Hydroxymorphinan + D-glucuronate  (cytosol)
   Genes: 1154796.3.494_56.peg

13. 4-Dehydroxytempol 1-O-Glucuronide beta-glucuronidase
   4-Dehydroxytempol 1-O-Glucuronide + H2O => 4-Dehydroxytempol + D-glucuronate + H+  (cytosol)
   Genes: 1154796.3.494_56.peg

14. 4-OH-midazolam-glucuronide beta-glucuronidase
   4-OH-midazolam-glucuronide + H2O => 4-OH-midazolam + D-glucuronate  (cytosol)
   Genes: 1154796.3.494_56.peg

15. 4-Hydroxydiclofenac Glucuronide beta-glucuronidase
   4-Hydroxydiclofenac Glucuronide + H2O => 4-Hydroxydiclofenac + D-glucuronate + H+  (cytosol)
   Genes: 1154796.3.494_56.peg

16. 4-Hydroxybenzyl Ketoprofen Glucuronide beta-glucuronidase
   4-Hydroxybenzyl Ketoprofen Glucuronide + H2O => 4-Hydroxybenzyl Ketoprofen + D-glucuronate + H+  (cytosol)
   Genes: 1154796.3.494_56.peg

17. 4-Hydroxy Levamisole Glucuronide beta-glucuronidase
   4-Hydroxy Levamisole Glucuronide + H2O => 4-Hydroxy Levamisole (M1) + D-glucuronate  (cytosol)
   Genes: 1154796.3.494_56.peg

18. 4-Hydroxymethamphetamine Glucuronide beta-glucuronidase
   4-Hydroxymethamphetamine Glucuronide + H2O => 4-Hydroxymethamphetamine + D-glucuronate + H+  (cytosol)
   Genes: 1154796.3.494_56.peg

19. 4-Hydroxypropranolol Glucuronide beta-glucuronidase
   4-Hydroxypropranolol Glucuronide + H2O => 4-Hydroxypropanolol + D-glucuronate  (cytosol)
   Genes: 1154796.3.494_56.peg

20. 4-Hydroxy Triazolam Glucuronide beta-glucuronidase
   4-Hydroxy Triazolam Glucuronide + H2O => 4-Hydroxytriazolam + D-glucuronate  (cytosol)
   Genes: 1154796.3.494_56.peg

21. 4-Hydroxyvoriconazole Glucuronide beta-glucuronidase
   4-Hydroxyvoriconazole Glucuronide + H2O => 4-Hydroxyvoriconazole + D-glucuronate + H+  (cytosol)
   Genes: 1154796.3.494_56.peg

22. 5-hydroxy-fluvastatin-glucuronide beta-glucuronidase
   5-hydroxy-fluvastatin-glucuronide + H2O => 5-hydroxy-fluvastatin + D-glucuronate  (cytosol)
   Genes: 1154796.3.494_56.peg

23. 5-Hydroxy-Sulfapyridine-O-Glucuronide beta-glucuronidase
   5-Hydroxy-Sulfapyridine-O-Glucuronide + H2O => 5-Hydroxy-Sulfapyridine + D-glucuronate + H+  (cytosol)
   Genes: 1154796.3.494_56.peg

24. 6-beta-OH-gliclazide-glucuronide beta-glucuronidase
   6-beta-OH-gliclazide-glucuronide + H2O => 6-beta-OH-gliclazide + D-glucuronate  (cytosol)
   Genes: 1154796.3.494_56.peg

25. 6-hydroxy-fluvastatin-glucuronide beta-glucuronidase
   6-hydroxy-fluvastatin-glucuronide + H2O => 6-hydroxy-fluvastatin + D-glucuronate  (cytosol)
   Genes: 1154796.3.494_56.peg

26. 7-beta-OH-gliclazide beta-glucuronidase
   7-beta-OH-gliclazide-glucuronide + H2O => 7-beta-OH-gliclazide + D-glucuronate  (cytosol)
   Genes: 1154796.3.494_56.peg

27. 7-hydroxy-Efavirenz Glucuronide beta-glucuronidase
   7-hydroxy-Efavirenz Glucuronide + H2O => 7-hydroxy-Efavirenz + D-glucuronate + H+  (cytosol)
   Genes: 1154796.3.494_56.peg

28. 8 14-Dihydroxyefavirenz Glucuronide beta-glucuronidase
   8,14-Dihydroxyefavirenz Glucuronide + H2O => 8,14-Dihydroxyefavirenz + D-glucuronate + H+  (cytosol)
   Genes: 1154796.3.494_56.peg

29. 8-hydroxy-Efavirenz Glucuronide beta-glucuronidase
   8-hydroxy-Efavirenz Glucuronide + H2O => 8-hydroxy-Efavirenz + D-glucuronate + H+  (cytosol)
   Genes: 1154796.3.494_56.peg

30. Acetaminophen glucuronide beta-glucuronidase
   Acetaminophen glucuronide + H2O => acetaminophen/ paracetamol + D-glucuronate  (cytosol)
   Genes: 1154796.3.494_56.peg

31. Acetaminophen Glucuronide beta-glucuronidase
   Acetaminophen Glucuronide + H2O => acetaminophen/ paracetamol + D-glucuronate  (cytosol)
   Genes: 1154796.3.494_56.peg

32. Acetyl 4-Aminobenzoylglycine Glucuronide beta-glucuronidase
   Acetyl 4-Aminobenzoylglycine Glucuronide + H2O => Acetyl 4-Aminobenzoylglycine + D-glucuronate  (cytosol)
   Genes: 1154796.3.494_56.peg

33. 4-Hydroxyalprazolam Glucuronide beta-glucuronidase
   4-Hydroxyalprazolam Glucuronide + H2O => 4-Hydroxyalprazolam + D-glucuronate  (cytosol)
   Genes: 1154796.3.494_56.peg

34. Alpha-Hydroxyalprazolam Glucuronide beta-glucuronidase
   Alpha-Hydroxyalprazolam Glucuronide + H2O => Alpha-Hydroxyalprazolam + D-glucuronate  (cytosol)
   Genes: 1154796.3.494_56.peg

35. Desmethylalfentanil Glucuronide (AM14 Glucuronide) beta-glucuronidase
   Desmethylalfentanil Glucuronide (AM14 Glucuronide) + H2O => Desmethylalfentanil (AM14) + D-glucuronate + H+  (cytosol)
   Genes: 1154796.3.494_56.peg

36. AM1c-glucuronide (cyclosporine) beta-glucuronidase
   AM1c-glucuronide (cyclosporine) + H2O => AM1c (cyclosporine) + D-glucuronate  (cytosol)
   Genes: 1154796.3.494_56.peg

37. N-(4-Hydroxyphenyl)Propanamide Glucuronide (AM5 Glucuronide) beta-glucuronidase
   N-(4-Hydroxyphenyl)Propanamide Glucuronide (AM5 Glucuronide) + H2O => N-(4-Hydroxyphenyl)Propanamide (AM5) + D-glucuronate + H+  (cytosol)
   Genes: 1154796.3.494_56.peg

38. Desmethylnoralfentanil Glucuronide (AM6 Glucuronide) beta-glucuronidase
   Desmethylnoralfentanil Glucuronide (AM6 Glucuronide) + H2O => Desmethylnoralfentanil (AM6) + D-glucuronate + H+  (cytosol)
   Genes: 1154796.3.494_56.peg

39. Carboxylamiodarone Glucuronide (M19) beta-glucuronidase
   Carboxylamiodarone Glucuronide (M19) + H2O => Carboxylamiodarone (M12) + D-glucuronate + H+  (cytosol)
   Genes: 1154796.3.494_56.peg

40. Amiodarone Glucuronide (M16) beta-glucuronidase
   Amiodarone Glucuronide (M16) + H2O => Amiodarone + D-glucuronate + H+  (cytosol)
   Genes: 1154796.3.494_56.peg

41. Amantadine M6 Glucuronide beta-glucuronidase
   Amantadine M6 Glucuronide + H2O => Oxidation Product Of M3 M6 + D-glucuronate  (cytosol)
   Genes: 1154796.3.494_56.peg

42. 4-Aminobenzoylglycine Glucuronide beta-glucuronidase
   4-Aminobenzoylglycine Glucuronide + H2O => 4-Aminobenzoylglycine + D-glucuronate  (cytosol)
   Genes: 1154796.3.494_56.peg

43. atorvastatin-acyl-glucuronide / G2 beta-glucuronidase
   atorvastatin-acyl-glucuronide / G2 => atorvastatin-lactone + D-glucuronate  (cytosol)
   Genes: 1154796.3.494_56.peg

44. atorvastatin-ether-glucuronide -G1 beta-glucuronidase
   atorvastatin-ether-glucuronide -G1 + 2 H2O => atorvastatin-acid + 2 D-glucuronate  (cytosol)
   Genes: 1154796.3.494_56.peg

45. atorvastatin-lactone-ether-glucuronide / G3 beta-glucuronidase
   atorvastatin-lactone-ether-glucuronide / G3 + H2O => atorvastatin-lactone + D-glucuronate  (cytosol)
   Genes: 1154796.3.494_56.peg

46. Bis-(P-Hydroxy-Phenyl)-Pyridyl-2-Methane Glucuronide beta-glucuronidase
   Bis-(P-Hydroxy-Phenyl)-Pyridyl-2-Methane Glucuronide + H2O => (Bis-(P-Hydroxyphenyl)-Pyridyl-2-Methane + D-glucuronate + H+  (cytosol)
   Genes: 1154796.3.494_56.peg

47. BILR M10 beta-glucuronidase
   BILR M10 + H2O => BILR 355 + D-glucuronate + H+  (cytosol)
   Genes: 1154796.3.494_56.peg

48. BILR M12 beta-glucuronidase
   BILR M12 + H2O => BILR M7 + D-glucuronate + H+  (cytosol)
   Genes: 1154796.3.494_56.peg

49. BILR M15 beta-glucuronidase
   BILR M15 + H2O => BILR M14 + D-glucuronate + H+  (cytosol)
   Genes: 1154796.3.494_56.peg

50. BILR M16 beta-glucuronidase
   BILR M16 + H2O => BILR 355 + D-glucuronate + H+  (cytosol)
   Genes: 1154796.3.494_56.peg

51. Bosentan Glucuronide beta-glucuronidase
   Bosentan Glucuronide + H2O => Bosentan + D-glucuronate + H+  (cytosol)
   Genes: 1154796.3.494_56.peg

52. Benzoic Acid Glucuronide beta-glucuronidase
   Benzoic Acid Glucuronide + H2O => benzoate + D-glucuronate + H+  (cytosol)
   Genes: 1154796.3.494_56.peg

53. S-carboxy ibuprofen beta-glucuronidase
   S-carboxy ibuprofen glucuronide + H2O => S-carboxy ibuprofen + D-glucuronate + H+  (cytosol)
   Genes: 1154796.3.494_56.peg

54. Carbamazepine Glucuronide beta-glucuronidase
   Carbamazepine Glucuronide + H2O => Carbamazepine + D-glucuronate  (cytosol)
   Genes: 1154796.3.494_56.peg

55. CD6168 Glucuronide beta-glucuronidase
   CD6168 Glucuronide + H2O => CD6168 + D-glucuronate + 2 H+  (cytosol)
   Genes: 1154796.3.494_56.peg

56. Chloramphenicol 3-Glucuronide beta-glucuronidase
   Chloramphenicol 3-Glucuronide + H2O => Chloramphenicol + D-glucuronate  (cytosol)
   Genes: 1154796.3.494_56.peg

57. Carboxycelecoxib Glucuronide beta-glucuronidase
   Carboxycelecoxib Glucuronide + H2O => Carboxycelecoxib + D-glucuronate + H+  (cytosol)
   Genes: 1154796.3.494_56.peg

58. Celecoxib Glucuronide beta-glucuronidase
   Celecoxib Glucuronide + H2O => Celecoxib + D-glucuronate  (cytosol)
   Genes: 1154796.3.494_56.peg

59. Clopidogrel Acyl-Beta-D-Glucuronide beta-glucuronidase
   Clopidogrel Acyl-Beta-D-Glucuronide + H2O => Clopidogrel Carboxylic Acid + D-glucuronate  (cytosol)
   Genes: 1154796.3.494_56.peg

60. cerivastatin-M1-glucuronide beta-glucuronidase
   cerivastatin-M1-glucuronide + H2O => cerivastatin-M1 + D-glucuronate  (cytosol)
   Genes: 1154796.3.494_56.peg

61. cerivastatin-M23-glucuronide beta-glucuronidase
   cerivastatin-M23-glucuronide + H2O => cerivastatin-M23 + D-glucuronate  (cytosol)
   Genes: 1154796.3.494_56.peg

62. Deaminated Amiodarone Glucuronide (M14) beta-glucuronidase
   Deaminated Amiodarone Glucuronide (M14) + H2O => Deaminated Amiodarone (M5) + D-glucuronate  (cytosol)
   Genes: 1154796.3.494_56.peg

63. Diclofenac Acyl Glucuronide beta-glucuronidase
   Diclofenac Acyl Glucuronide + H2O => Diclofenac + D-glucuronate + H+  (cytosol)
   Genes: 1154796.3.494_56.peg

64. Di-N-Desethylamiodarone Glucuronide Conjugate (DDEA_Glc) beta-glucuronidase
   Di-N-Desethylamiodarone Glucuronide Conjugate (DDEA_Glc) + H2O => Di-N-Desethylamiodarone (DDEA) + D-glucuronate  (cytosol)
   Genes: 1154796.3.494_56.peg

65. Desmethylastemozole Glucuronide beta-glucuronidase
   Desmethylastemozole Glucuronide + H2O => Desmethylastemizole + D-glucuronate  (cytosol)
   Genes: 1154796.3.494_56.peg

66. Cytidine Deaminase (Gemcitabine)
   Gemcitabine + H2O + H+ => 2,2-Difluorodeoxyuridine + Ammonium  (cytosol)
   Genes: 1154796.3.1819.peg

67. Digoxin 16-Glucuronide beta-glucuronidase
   Digoxin 16-Glucuronide + H2O => Digoxin + D-glucuronate + H+  (cytosol)
   Genes: 1154796.3.494_56.peg

68. Deleobuvir Glucuronide beta-glucuronidase
   Deleobuvir Glucuronide + H2O => Deleobuvir + D-glucuronate + 2 H+  (cytosol)
   Genes: 1154796.3.494_56.peg

69. Donepezil Metabolite M11 beta-glucuronidase
   Donepezil Metabolite M11 + H2O => 6-O-Desmethyldonepezil + D-glucuronate  (cytosol)
   Genes: 1154796.3.494_56.peg

70. Donepezil Metabolite M12 beta-glucuronidase
   Donepezil Metabolite M12 + H2O => 5-O-Desmethyl Donepezil + D-glucuronate  (cytosol)
   Genes: 1154796.3.494_56.peg

71. Donepezil Metabolite M13 beta-glucuronidase
   Donepezil Metabolite M13 + H2O => Donepezil Metabolite M9 + D-glucuronate  (cytosol)
   Genes: 1154796.3.494_56.peg

72. Donepezil Metabolite M14 beta-glucuronidase
   Donepezil Metabolite M14 + H2O => Donepezil Metabolite M9 + D-glucuronate  (cytosol)
   Genes: 1154796.3.494_56.peg

73. Etravarine Dihydroxylated Glucuronide beta-glucuronidase
   Etravarine Dihydroxylated Glucuronide + H2O => Etravarine Dihydroxylated (M4, M5, M6) + D-glucuronate + H+  (cytosol)
   Genes: 1154796.3.494_56.peg

74. Dihydroxyvoriconazole Glucuronide beta-glucuronidase
   Dihydroxyvoriconazole Glucuronide + H2O => Dihydroxyvoriconazole + D-glucuronate + H+  (cytosol)
   Genes: 1154796.3.494_56.peg

75. Dextrorphan O-Glucuronide beta-glucuronidase
   Dextrorphan O-Glucuronide + H2O => Dextrorphan + D-glucuronate + H+  (cytosol)
   Genes: 1154796.3.494_56.peg

76. Efavirenz Glucuronide beta-glucuronidase
   Efavirenz Glucuronide + H2O => Efavirenz + D-glucuronate + H+  (cytosol)
   Genes: 1154796.3.494_56.peg

77. Eltrombopag Glucuronide (M2) beta-glucuronidase
   Eltrombopag Glucuronide (M2) + H2O => Eltrombopag + D-glucuronate + H+  (cytosol)
   Genes: 1154796.3.494_56.peg

78. Eltrombopag M4 (Glucuronide Conjugate) beta-glucuronidase
   Eltrombopag M4 (Glucuronide Conjugate) + H2O => D-glucuronate + H+ + Sb_Y (Intermediate Of M4)  (cytosol)
   Genes: 1154796.3.494_56.peg

79. Estradiol-17-glucuronide beta-glucuronidase
   17beta-estradiol 3-glucosiduronic acid + H2O => Estradiol c + D-glucuronate + H+  (cytosol)
   Genes: 1154796.3.494_56.peg

80. Estriol-16-glucuronide beta-glucuronidase
   16-Glucuronide-estriol + H2O => Estriol c + D-glucuronate + H+  (cytosol)
   Genes: 1154796.3.494_56.peg

81. Estrone-3-glucuronide beta-glucuronidase
   estrone 3-glucosiduronic acid + H2O => Estrone cytosol + D-glucuronate + H+  (cytosol)
   Genes: 1154796.3.494_56.peg

82. Ezetimibe Glucuronide beta-glucuronidase
   Ezetimibe Glucuronide + H2O => Ezetimibe + D-glucuronate  (cytosol)
   Genes: 1154796.3.494_56.peg

83. fluvstatin-glucuronide beta-glucuronidase
   fluvstatin-glucuronide + H2O => fluvastatin + D-glucuronate  (cytosol)
   Genes: 1154796.3.494_56.peg

84. des-isopropyl-dihydro-fluvastatin-tetranor-glucuronide beta-glucuronidase
   des-isopropyl-dihydro-fluvastatin-tetranor-glucuronide + H2O => des-isopropyl-dihydro-fluvastatin-tetranor + D-glucuronate  (cytosol)
   Genes: 1154796.3.494_56.peg

85. Galantamine Glucuronide beta-glucuronidase
   Galantamine Glucuronide + H2O => D-glucuronate + Galantamine  (cytosol)
   Genes: 1154796.3.494_56.peg

86. Gemfibrozil 1-O-Beta-Glucuronide beta-glucuronidase
   Gemfibrozil 1-O-Beta-Glucuronide + H2O => D-glucuronate + Gemfibrozil + H+  (cytosol)
   Genes: 1154796.3.494_56.peg

87. M3 Glucuronide beta-glucuronidase
   M3 Glucuronide + H2O => D-glucuronate + Gemfibrozil M3 (Benzoic Acid Metabolite) + H+  (cytosol)
   Genes: 1154796.3.494_56.peg

88. M2 Glucuronide beta-glucuronidase
   M2 Glucuronide + H2O => D-glucuronate + Gemfibrozil M2 (Benzyl Alcohol Metabolite) + H+  (cytosol)
   Genes: 1154796.3.494_56.peg

89. M1 Glucuronide beta-glucuronidase
   M1 Glucuronide + H2O => D-glucuronate + Gemfibrozil M1 (4-Ring Hydroxylated Metabolite) + H+  (cytosol)
   Genes: 1154796.3.494_56.peg

90. glucuronide-thiomethyl-acetaminophen conjugate beta-glucuronidase
   glucuronide-thiomethyl-acetaminophen conjugate + H2O => D-glucuronate + thiomethyl-conjugate-acetaminophen  (cytosol)
   Genes: 1154796.3.494_56.peg

91. Hesperetin 3 7-Diglucuronide beta-glucuronidase
   H2O + Hesperetin 3,7-Diglucuronide => D-glucuronate + Hesperetin 7-O-Glucuronide (Aglycone Of Hesperidin)  (cytosol)
   Genes: 1154796.3.494_56.peg

92. Hesperetin 7-O-Glucuronide (Aglycone Of Hesperidin) beta-glucuronidase
   H2O + Hesperetin 7-O-Glucuronide (Aglycone Of Hesperidin) => D-glucuronate + Hesperetin  (cytosol)
   Genes: 1154796.3.494_56.peg

93. Hesperetin 3 7-Diglucuronide beta-glucuronidase
   H2O + Hesperetin 3,7-Diglucuronide => D-glucuronate + Hesperetin 3-O-Glucuronide (Aglycone Of Hesperidin)  (cytosol)
   Genes: 1154796.3.494_56.peg

94. Hesperetin 3-O-Glucuronide (Aglycone Of Hesperidin) beta-glucuronidase
   H2O + Hesperetin 3-O-Glucuronide (Aglycone Of Hesperidin) => D-glucuronate + Hesperetin  (cytosol)
   Genes: 1154796.3.494_56.peg

95. Hesperetin 3-O-Glucuronide 7-Sulfate beta-glucuronidase
   H2O + Hesperetin 3-O-Glucuronide 7-Sulfate => D-glucuronate + H+ + Hesperetin 7-O-Sulfate  (cytosol)
   Genes: 1154796.3.494_56.peg

96. Hesperetin 7-O-Glucuronide 3-Sulfate beta-glucuronidase
   H2O + Hesperetin 7-O-Glucuronide 3-Sulfate => D-glucuronate + H+ + Hesperetin 3-O-Sulfate  (cytosol)
   Genes: 1154796.3.494_56.peg

97. ibuprofen acyl glucuronide beta-glucuronidase
   H2O + ibuprofen acyl glucuronide => D-glucuronate + H+ + ibuprofen-S  (cytosol)
   Genes: 1154796.3.494_56.peg

98. Indomethacin Glucuronide beta-glucuronidase
   H2O + Indomethacin Glucuronide => D-glucuronate + H+ + Indomethacin  (cytosol)
   Genes: 1154796.3.494_56.peg

99. Indanyl Glucuronide M1 beta-glucuronidase
   H2O + Indanyl Glucuronide M1 => D-glucuronate + H+ + Indinavir  (cytosol)
   Genes: 1154796.3.494_56.peg

100. Isosorbide 5-Mononitrate 2-Beta-D-Glucuronide beta-glucuronidase
   H2O + Isosorbide 5-Mononitrate 2-Beta-D-Glucuronide => D-glucuronate + Isosorbide 5-Mononitrate  (cytosol)
   Genes: 1154796.3.494_56.peg

101. Ketoprofen Glucuronide beta-glucuronidase
   H2O + Ketoprofen Glucuronide => D-glucuronate + H+ + Ketoprofen (2-(3-Benzoylphenyl)Propionic Acid)  (cytosol)
   Genes: 1154796.3.494_56.peg

102. Losartan-N1-glucuronide beta-glucuronidase
   H2O + Losartan-N1-glucuronide => D-glucuronate + H+ + Losartan  (cytosol)
   Genes: 1154796.3.494_56.peg

103. Losartan-M4 (glucuronide derivative) beta-glucuronidase
   H2O + Losartan-M4 (glucuronide derivative) => D-glucuronate + H+ + Losartan-E3174/ losartan-M6  (cytosol)
   Genes: 1154796.3.494_56.peg

104. Losartan-N2-glucuronide / Losartan-M7 beta-glucuronidase
   H2O + Losartan-N2-glucuronide / Losartan-M7 => D-glucuronate + H+ + Losartan  (cytosol)
   Genes: 1154796.3.494_56.peg

105. Midazolam-glucuronide beta-glucuronidase
   H2O + Midazolam-Glucuronide => D-glucuronate + H+ + Midazolam  (cytosol)
   Genes: 1154796.3.494_56.peg

106. Midazolam Glucuronide beta-glucuronidase
   H2O + Midazolam Glucuronide => D-glucuronate + Midazolam  (cytosol)
   Genes: 1154796.3.494_56.peg

107. Misonidazole Glucuronide beta-glucuronidase
   H2O + Misonidazole Glucuronide => D-glucuronate + Misonidazole  (cytosol)
   Genes: 1154796.3.494_56.peg

108. Morphine 3-Glucuronide beta-glucuronidase
   H2O + Morphine 3-Glucuronide => D-glucuronate + H+ + Morphine  (cytosol)
   Genes: 1154796.3.494_56.peg

109. Morphine 6-Glucuronide beta-glucuronidase
   H2O + Morphine 6-Glucuronide => D-glucuronate + H+ + Morphine  (cytosol)
   Genes: 1154796.3.494_56.peg

110. Metronidazole Beta-D-Glucuronide beta-glucuronidase
   H2O + Metronidazole Beta-D-Glucuronide => D-glucuronate + Metronidazole  (cytosol)
   Genes: 1154796.3.494_56.peg

111. Nisoldipine (M5) Glucuronide beta-glucuronidase
   H2O + Nisoldipine (M5) Glucuronide => D-glucuronate + H+ + Nisoldipine (M5)  (cytosol)
   Genes: 1154796.3.494_56.peg

112. Norverapamil Glucuronide beta-glucuronidase
   H2O + H+ + Norverapamil Glucuronide => D-glucuronate + Norverapamil  (cytosol)
   Genes: 1154796.3.494_56.peg

113. N-Hydroxylated Phenacetin Glucuronide beta-glucuronidase
   N-Hydroxylated Phenacetin Glucuronide + H2O => N-Hydroxylated Phenacetin + D-glucuronate  (cytosol)
   Genes: 1154796.3.494_56.peg

114. O-Desmethylepigalantamine Glucuronide beta-glucuronidase
   H2O + O-Desmethylepigalantamine Glucuronide => D-glucuronate + O-Desmethylepigalantamine  (cytosol)
   Genes: 1154796.3.494_56.peg

115. O-Desmethylgalantamine Glucuronide beta-glucuronidase
   H2O + O-Desmethylgalantamine Glucuronide => D-glucuronate + O-Desmethylgalantamine  (cytosol)
   Genes: 1154796.3.494_56.peg

116. Etravarine Monohydroxylated Glucuronide (M7) beta-glucuronidase
   H2O + Etravarine Monohydroxylated Glucuronide (M7) => D-glucuronate + H+ + Etravarine Monohydroxylated (M1, M2, M3)  (cytosol)
   Genes: 1154796.3.494_56.peg

117. Phenobarbital O-Glucuronide beta-glucuronidase
   H2O + Phenobarbital O-Glucuronide => D-glucuronate + P-Hydroxyphenobarbital  (cytosol)
   Genes: 1154796.3.494_56.peg

118. 3-(3-Hydroxyphenyl)Propionate Glucuronide beta-glucuronidase
   H2O + 3-(3-Hydroxyphenyl)Propionate Glucuronide => D-glucuronate + p-hydroxyphenylpropionic acid  (cytosol)
   Genes: 1154796.3.494_56.peg

119. Phenacetin Glucuronide beta-glucuronidase
   H2O + Phenacetin Glucuronide => N-Hydroxylated Phenacetin + D-glucuronate  (cytosol)
   Genes: 1154796.3.494_56.peg

120. Probenecid Acyl Beta-D-Glucuronide beta-glucuronidase
   H2O + Probenecid Acyl Beta-D-Glucuronide => D-glucuronate + H+ + Probenecid  (cytosol)
   Genes: 1154796.3.494_56.peg

121. Prontosil Glucuronide beta-glucuronidase
   H2O + Prontosil Glucuronide => D-glucuronate + Prontosil  (cytosol)
   Genes: 1154796.3.494_56.peg

122. Propranolol Glucuronide beta-glucuronidase
   H2O + Propranolol Glucuronide => D-glucuronate + Propranolol  (cytosol)
   Genes: 1154796.3.494_56.peg

123. Paroxetine Mii Glucuronide beta-glucuronidase
   H2O + Paroxetine Mii Glucuronide => D-glucuronate + H+ + Paroxetine Mii  (cytosol)
   Genes: 1154796.3.494_56.peg

124. Paroxetine Mi Glucuronide beta-glucuronidase
   H2O + Paroxetine Mi Glucuronide => D-glucuronate + H+ + Paroxetine Mi  (cytosol)
   Genes: 1154796.3.494_56.peg

125. pitavastatin-glucuronide beta-glucuronidase
   2 H2O + pitavastatin-glucuronide => 2 D-glucuronate + 2 H+ + pitavastatin  (cytosol)
   Genes: 1154796.3.494_56.peg

126. pravastatin glucuronide beta-glucuronidase
   H2O + pravastatin glucuronide => D-glucuronate + pravastatin  (cytosol)
   Genes: 1154796.3.494_56.peg

127. Lactam N-Glucuronide Of R406 beta-glucuronidase
   H2O + Lactam N-Glucuronide Of R406 => D-glucuronate + H+ + R406  (cytosol)
   Genes: 1154796.3.494_56.peg

128. Glucuronide R529 beta-glucuronidase
   H2O + Glucuronide R529 => D-glucuronate + H+ + R529  (cytosol)
   Genes: 1154796.3.494_56.peg

129. Regorafenib-glucuronide beta-glucuronidase
   H2O + regorafenib-N-ß-glucuronide => D-glucuronate + H+ + Regorafenib  (cytosol)
   Genes: 1154796.3.494_56.peg

130. Repaglinide Acyl-Beta-D-Glucuronide beta-glucuronidase
   H2O + Repaglinide Acyl-Beta-D-Glucuronide => D-glucuronate + H+ + Repaglinide  (cytosol)
   Genes: 1154796.3.494_56.peg

131. SKF 104557 Carbamyl Glucuronide beta-glucuronidase
   H2O + SKF 104557 Carbamyl Glucuronide => CO2 + D-glucuronate + H+ + SKF 104557 (N-Despropyl Ropinirole)  (cytosol)
   Genes: 1154796.3.494_56.peg

132. SKF 96990 Glucuronide beta-glucuronidase
   H2O + SKF 96990 Glucuronide => D-glucuronate + SKF 96990  (cytosol)
   Genes: 1154796.3.494_56.peg

133. SKF 89124 Glucuronide beta-glucuronidase
   H2O + SKF 89124 Glucuronide => D-glucuronate + Hydroxy Ropinirole  (cytosol)
   Genes: 1154796.3.494_56.peg

134. rosuvastatin-glucuronide beta-glucuronidase
   2 H2O + rosuvastatin-glucuronide => 2 D-glucuronate + 2 H+ + rosuvastatin  (cytosol)
   Genes: 1154796.3.494_56.peg

135. R-6-Hydroxywarfarin Glucuronate beta-glucuronidase
   R-6-Hydroxywarfarin Glucuronate + H2O => R-6-Hydroxywarfarin + D-glucuronate + 2 H+  (cytosol)
   Genes: 1154796.3.494_56.peg

136. R-7-Hydroxy Warfarin Glucuronate beta-glucuronidase
   R-7-Hydroxy Warfarin Glucuronate + H2O => R-7-Hydroxywarfarin + D-glucuronate + 2 H+  (cytosol)
   Genes: 1154796.3.494_56.peg

137. R-8-Hydroxywarfarin Glucuronate beta-glucuronidase
   R-8-Hydroxywarfarin Glucuronate + H2O => R-8-Hydroxywarfarin + D-glucuronate + 2 H+  (cytosol)
   Genes: 1154796.3.494_56.peg

138. SCH 488128 beta-glucuronidase
   H2O + SCH 488128 => Ezetimibe + D-glucuronate  (cytosol)
   Genes: 1154796.3.494_56.peg

139. SCH 57871 Glucuronide beta-glucuronidase
   H2O + SCH 57871 Glucuronide => D-glucuronate + SCH 57871  (cytosol)
   Genes: 1154796.3.494_56.peg

140. Nw 1689 Acyl Glucuronide beta-glucuronidase
   H2O + Nw 1689 Acyl Glucuronide => D-glucuronate + H+ + Nw 1689 (N-Dealkylated Safinamide)  (cytosol)
   Genes: 1154796.3.494_56.peg

141. Sulfathiazole Glucuronide beta-glucuronidase
   H2O + Sulfathiazole Glucuronide => D-glucuronate + Sulfathiazole  (cytosol)
   Genes: 1154796.3.494_56.peg

142. simvastatin-acyl-glucuronide beta-glucuronidase
   H2O + simvastatin-acyl-glucuronide => D-glucuronate + H+ + simvastatin dihydroxy acid form  (cytosol)
   Genes: 1154796.3.494_56.peg

143. 2-Sulfamoylacetylphenol Glucuronide beta-glucuronidase
   H2O + 2-Sulfamoylacetylphenol Glucuronide => D-glucuronate + H+ + 2-Sulfamoylacetylphenol  (cytosol)
   Genes: 1154796.3.494_56.peg

144. SN38 glucuronide beta-glucuronidase
   H2O + SN38 glucuronide => D-glucuronate + H+ + SN-38  (cytosol)
   Genes: 1154796.3.494_56.peg

145. Sulfinpyrazone Glucuronide beta-glucuronidase
   H2O + Sulfinpyrazone Glucuronide => D-glucuronate + Sulfinpyrazone  (cytosol)
   Genes: 1154796.3.494_56.peg

146. Sulfinpyrazone Sulfone Glucuronide beta-glucuronidase
   H2O + Sulfinpyrazone Sulfone Glucuronide => D-glucuronate + Sulfinpyrazone Sulfone  (cytosol)
   Genes: 1154796.3.494_56.peg

147. Sitagliptin M3 (Ether Glucuronide Conjugate Of A Hydroxylated Derivative) beta-glucuronidase
   H2O + Sitagliptin M3 (Ether Glucuronide Conjugate Of A Hydroxylated Derivative) => D-glucuronate + Sitagliptin  (cytosol)
   Genes: 1154796.3.494_56.peg

148. Sitagliptin M4 (N-Carbomyl Glucuronide Conjugate) beta-glucuronidase
   H2O + H+ + Sitagliptin M4 (N-Carbomyl Glucuronide Conjugate) => CO2 + D-glucuronate + Sitagliptin  (cytosol)
   Genes: 1154796.3.494_56.peg

149. S-4-Hydroxywarfarin Glucuronate beta-glucuronidase
   S-4-Hydroxywarfarin Glucuronate + H2O => S-4-Hydroxywarfarin + D-glucuronate + 2 H+  (cytosol)
   Genes: 1154796.3.494_56.peg

150. S-6-Hydroxywarfarin Glucuronate beta-glucuronidase
   S-6-Hydroxywarfarin Glucuronate + H2O => S-6-Hydroxywarfarin + D-glucuronate + 2 H+  (cytosol)
   Genes: 1154796.3.494_56.peg

151. N-(2-Methyl-3-Chlorophenyl)-Anthranilic Acid beta-glucuronidase
   H2O + N-(2-Methyl-3-Chlorophenyl)-Anthranilic Acid => D-glucuronate + H+ + Tolfenamic Acid  (cytosol)
   Genes: 1154796.3.494_56.peg

152. Troglitazone Glucuronide beta-glucuronidase
   H2O + Troglitazone Glucuronide => D-glucuronate + Troglitazone  (cytosol)
   Genes: 1154796.3.494_56.peg

153. N-(2-Hydroxymethyl-3-Chlorophenyl)-Anthranilic Acid beta-glucuronidase
   H2O + N-(2-Hydroxymethyl-3-Chlorophenyl)-Anthranilic Acid => D-glucuronate + H+ + Tolfenamic Acid 2  (cytosol)
   Genes: 1154796.3.494_56.peg

154. N-(2-Hydroxymethyl-3-Chloro-4-Hydroxyphenyl)-Anthranilic Acid beta-glucuronidase
   H2O + N-(2-Hydroxymethyl-3-Chloro-4-Hydroxyphenyl)-Anthranilic Acid => D-glucuronate + H+ + Tolfenamic Acid 2A  (cytosol)
   Genes: 1154796.3.494_56.peg

155. N-(2-Formyl-3-Chlorophenyl) Anthranilic Acid beta-glucuronidase
   H2O + N-(2-Formyl-3-Chlorophenyl) Anthranilic Acid => D-glucuronate + H+ + Tolfenamic Acid 3  (cytosol)
   Genes: 1154796.3.494_56.peg

156. Tolfenamic Acid M4A beta-glucuronidase
   H2O + Tolfenamic Acid M4A => D-glucuronate + H+ + Tolfenamic Acid 1A  (cytosol)
   Genes: 1154796.3.494_56.peg

157. N-(2-Methyl-3- Chloro-4-Hydroxyphenyl)-Anthranilic Acid beta-glucuronidase
   H2O + N-(2-Methyl-3- Chloro-4-Hydroxyphenyl)-Anthranilic Acid => D-glucuronate + H+ + Tolfenamic Acid 1A  (cytosol)
   Genes: 1154796.3.494_56.peg

158. Tolfenamic Acid M5A beta-glucuronidase
   H2O + Tolfenamic Acid M5A => D-glucuronate + Tolfenamic Acid 1B  (cytosol)
   Genes: 1154796.3.494_56.peg

159. Tolfenamic Acid M5B beta-glucuronidase
   H2O + Tolfenamic Acid M5B => D-glucuronate + N-(2-Methyl-3-Chloro-5-Hydroxyphenyl)-Anthranilic Acid  (cytosol)
   Genes: 1154796.3.494_56.peg

160. N-(2-Methyl-3-Chloro-5-Hydroxyphenyl)-Anthranilic Acid beta-glucuronidase
   H2O + N-(2-Methyl-3-Chloro-5-Hydroxyphenyl)-Anthranilic Acid => D-glucuronate + H+ + Tolfenamic Acid 1B  (cytosol)
   Genes: 1154796.3.494_56.peg

161. N-(2-Carboxy-3-Chlorophenyl)-Anthranilic Acid beta-glucuronidase
   H2O + N-(2-Carboxy-3-Chlorophenyl)-Anthranilic Acid => D-glucuronate + H+ + Tolfenamic Acid 4  (cytosol)
   Genes: 1154796.3.494_56.peg

162. N-(2-Methyl-3-Chloro-4-Metoxyphenyl)-Anthranilic Acid beta-glucuronidase
   H2O + N-(2-Methyl-3-Chloro-4-Metoxyphenyl)-Anthranilic Acid => D-glucuronate + H+ + Tolfenamic Acid 1X  (cytosol)
   Genes: 1154796.3.494_56.peg

163. Telmisartan Glucuronide beta-glucuronidase
   H2O + Telmisartan Glucuronide => D-glucuronate + H+ + Telmisartan  (cytosol)
   Genes: 1154796.3.494_56.peg

164. Tolcapone N-Acetyl Amino Glucuronide beta-glucuronidase
   H2O + Tolcapone N-Acetyl Amino Glucuronide => D-glucuronate + Tolcapone N-Acetyl Amino Metabolite  (cytosol)
   Genes: 1154796.3.494_56.peg

165. Tolcapone Amine Glucuronide beta-glucuronidase
   H2O + Tolcapone Amine Glucuronide => D-glucuronate + Tolcapone Amine Derivative  (cytosol)
   Genes: 1154796.3.494_56.peg

166. Tolcapone 3-Beta-D-Glucuronide beta-glucuronidase
   H2O + Tolcapone 3-Beta-D-Glucuronide => D-glucuronate + Tolcapone  (cytosol)
   Genes: 1154796.3.494_56.peg

167. Tempol 1-O-Glucuronide And 4-O-Glucoside beta-glucuronidase
   H2O + Tempol 1-O-Glucuronide And 4-O-Glucoside => D-glucuronate + H+ + Tempol 4-O-Glucoside  (cytosol)
   Genes: 1154796.3.494_56.peg

168. Tempol 4-O-Glucuronide beta-glucuronidase
   H2O + Tempol 4-O-Glucuronide => D-glucuronate + H+ + Tempol Hydroxylamine  (cytosol)
   Genes: 1154796.3.494_56.peg

169. thiomethyl-sulphoxide-acetaminophen-glucuronide beta-glucuronidase
   H2O + thiomethyl-sulphoxide-acetaminophen-glucuronide => D-glucuronate + thiomethyl-sulphoxide-conjugate-acetaminophen  (cytosol)
   Genes: 1154796.3.494_56.peg

170. Eltrombopag M3 (Glucuronide Conjugate) beta-glucuronidase
   2 S-Adenosyl-L-homocysteine + Eltrombopag M3 (Glucuronide Conjugate) + 4 H+ + 2 NADH => 2 S-Adenosyl-L-methionine + D-glucuronate + 2 NAD+ + Sb-611855 (Intermediate Of M3)  (cytosol)
   Genes: 1154796.3.494_56.peg

171. glucuronide-conjugate of 3-methoxy-acetaminophen beta-glucuronidase
   S-Adenosyl-L-methionine + glucuronide-conjugate of 3-methoxy-acetaminophen + H2O => 3-methoxy-acetaminophen + S-Adenosyl-L-homocysteine + D-glucuronate + H+  (cytosol)
   Genes: 1154796.3.494_56.peg